A KEGG organism pathway
Organism: Acidipropionibacterium jensenii (Prokaryotes > Bacteria > Actinomycetota > Acidipropionibacterium)
Genes are placed on KEGG's reference pathway by orthology. The organism may not use every step.
Only part of this genome's gene assignments is listed here.

Reaction sequence 1:
Step 1: beta-D-Glucose 6-phosphate => D-Glucono-1,5-lactone 6-phosphate. beta-D-Glucose 6-phosphate + NADP+ <=> D-Glucono-1,5-lactone 6-phosphate + NADPH + H+ (R02736, EC 1.1.1.363, 1.1.1.49). Catalysed by glucose-6-phosphate 1-dehydrogenase: C0Z10_04415. Alternatively: beta-D-Glucose 6-phosphate + NAD+ <=> D-Glucono-1,5-lactone 6-phosphate + NADH + H+ (R10907, EC 1.1.1.363). Catalysed by glucose-6-phosphate 1-dehydrogenase: C0Z10_04415.
Step 2: D-Glucono-1,5-lactone 6-phosphate => 6-Phospho-D-gluconate. D-Glucono-1,5-lactone 6-phosphate + H2O <=> 6-Phospho-D-gluconate (R02035, EC 3.1.1.31). Catalysed by 6-phosphogluconolactonase: pgl (C0Z10_04405).
Step 3: 6-Phospho-D-gluconate => D-Ribulose 5-phosphate. 6-Phospho-D-gluconate + NADP+ <=> D-Ribulose 5-phosphate + CO2 + NADPH + H+ (R01528, EC 1.1.1.44). Catalysed by 6-phosphogluconate dehydrogenase: C0Z10_04275. Alternatively: 6-Phospho-D-gluconate + NAD+ <=> D-Ribulose 5-phosphate + CO2 + NADH + H+ (R10221, EC 1.1.1.343). Catalysed by 6-phosphogluconate dehydrogenase: C0Z10_04275.
Step 4: D-Ribulose 5-phosphate <=> D-Xylulose 5-phosphate (R01529, EC 5.1.3.1). Catalysed by ribulose-phosphate 3-epimerase: rpe (C0Z10_06495).
Step 5: From the product of step 3: D-Ribulose 5-phosphate <=> D-Ribose 5-phosphate. D-Ribose 5-phosphate <=> D-Ribulose 5-phosphate (R01056, EC 5.3.1.6). Catalysed by ribose 5-phosphate isomerase B: C0Z10_04310, C0Z10_09155.
Step 6: D-Ribose 5-phosphate + D-Xylulose 5-phosphate <=> Sedoheptulose 7-phosphate + D-Glyceraldehyde 3-phosphate. Sedoheptulose 7-phosphate + D-Glyceraldehyde 3-phosphate <=> D-Ribose 5-phosphate + D-Xylulose 5-phosphate (R01641, EC 2.2.1.1). Catalysed by transketolase: C0Z10_09120, C0Z10_10885, C0Z10_10890, C0Z10_12765.
Step 7: Sedoheptulose 7-phosphate + D-Glyceraldehyde 3-phosphate <=> D-Erythrose 4-phosphate + D-Fructose 6-phosphate (R08575, EC 2.2.1.2). Catalysed by transaldolase: C0Z10_10075.
Step 8: D-Erythrose 4-phosphate + D-Xylulose 5-phosphate <=> D-Fructose 6-phosphate + D-Glyceraldehyde 3-phosphate. D-Fructose 6-phosphate + D-Glyceraldehyde 3-phosphate <=> D-Erythrose 4-phosphate + D-Xylulose 5-phosphate (R01067, EC 2.2.1.1). Catalysed by transketolase: C0Z10_09120, C0Z10_10885, C0Z10_10890, C0Z10_12765.
Step 9: D-Fructose 6-phosphate <=> alpha-D-Glucose 6-phosphate. alpha-D-Glucose 6-phosphate <=> D-Fructose 6-phosphate (R13199, EC 5.3.1.9). Catalysed by glucose-6-phosphate isomerase: C0Z10_11010.
Step 10: alpha-D-Glucose 6-phosphate <=> beta-D-Glucose 6-phosphate (R02739, EC 5.3.1.9). Catalysed by glucose-6-phosphate isomerase: C0Z10_11010.

Reaction sequence 2:
Step 1: alpha-D-Glucose => alpha-D-Glucose 6-phosphate. ATP + alpha-D-Glucose <=> ADP + alpha-D-Glucose 6-phosphate (R01786, EC 2.7.1.2). Catalysed by glucokinase: C0Z10_08680. Alternatively: Polyphosphate + alpha-D-Glucose <=> Polyphosphate + alpha-D-Glucose 6-phosphate (R02189, EC 2.7.1.63). Catalysed by polyphosphate glucokinase: C0Z10_10960.
Step 2: alpha-D-Glucose 6-phosphate <=> D-Fructose 6-phosphate. Reaction R13199 (C0Z10_11010), as in step 9 of reaction sequence 1.
Step 3: D-Fructose 6-phosphate => D-Fructose 1,6-bisphosphate. ATP + D-Fructose 6-phosphate <=> ADP + D-Fructose 1,6-bisphosphate (R00756, EC 2.7.1.11). Catalysed by 6-phosphofructokinase 1: C0Z10_13160; 6-phosphofructokinase 2: C0Z10_11935; ATP-dependent phosphofructokinase / diphosphate-dependent phosphofructokinase: C0Z10_00760.
Step 4: D-Fructose 1,6-bisphosphate <=> Glycerone phosphate + D-Glyceraldehyde 3-phosphate (R01068, EC 4.1.2.13). Catalysed by fructose-bisphosphate aldolase, class I: C0Z10_00605, C0Z10_10625; fructose-bisphosphate aldolase, class II: C0Z10_10465.
Step 5: Glycerone phosphate <=> D-Glyceraldehyde 3-phosphate. D-Glyceraldehyde 3-phosphate <=> Glycerone phosphate (R01015, EC 5.3.1.1). Catalysed by triosephosphate isomerase (TIM): C0Z10_08275, C0Z10_10360.
Step 6: D-Glyceraldehyde 3-phosphate <=> 3-Phospho-D-glyceroyl phosphate. D-Glyceraldehyde 3-phosphate + Orthophosphate + NAD+ <=> 3-Phospho-D-glyceroyl phosphate + NADH + H+ (R01061, EC 1.2.1.12). Catalysed by glyceraldehyde 3-phosphate dehydrogenase (phosphorylating): gap (C0Z10_08285), gap (C0Z10_09840).
Step 7: 3-Phospho-D-glyceroyl phosphate <=> 3-Phospho-D-glycerate. ATP + 3-Phospho-D-glycerate <=> ADP + 3-Phospho-D-glyceroyl phosphate (R01512, EC 2.7.2.3). Catalysed by phosphoglycerate kinase: pgk (C0Z10_08280).
Step 8: 3-Phospho-D-glycerate <=> 2-Phospho-D-glycerate. 2-Phospho-D-glycerate <=> 3-Phospho-D-glycerate (R01518, EC 5.4.2.11). Catalysed by 2,3-bisphosphoglycerate-dependent phosphoglycerate mutase: C0Z10_08310, gpmA (C0Z10_10420).
Step 9: 2-Phospho-D-glycerate <=> Phosphoenolpyruvate. 2-Phospho-D-glycerate <=> Phosphoenolpyruvate + H2O (R00658, EC 4.2.1.11). Catalysed by enolase 1/2/3: C0Z10_09710.
Step 10: Phosphoenolpyruvate => Pyruvate. ATP + Pyruvate <=> ADP + Phosphoenolpyruvate (R00200, EC 2.7.1.40). Catalysed by pyruvate kinase: pyk (C0Z10_08410).

Reaction sequence 3:
Step 1: Acetyl-CoA + Oxaloacetate <=> Citrate. Citrate + CoA <=> Acetyl-CoA + H2O + Oxaloacetate (R00351, EC 2.3.3.1). Catalysed by citrate synthase: C0Z10_05010, C0Z10_13225.
Step 2: Citrate => Isocitrate. Citrate <=> cis-Aconitate + H2O (R01325, EC 4.2.1.3). Catalysed by aconitate hydratase A / 2-methylisocitrate dehydratase: acnA (C0Z10_07010). Then: Isocitrate <=> cis-Aconitate + H2O (R01900, EC 4.2.1.3). Catalysed by aconitate hydratase A / 2-methylisocitrate dehydratase: acnA. Alternatively: Citrate <=> Isocitrate (R01324, EC 4.2.1.3). Catalysed by aconitate hydratase A / 2-methylisocitrate dehydratase: acnA.
Step 3: Isocitrate => 2-Oxoglutarate. Isocitrate + NADP+ <=> Oxalosuccinate + NADPH + H+ (R01899, EC 1.1.1.42). Catalysed by isocitrate dehydrogenase: C0Z10_03625. Then: Oxalosuccinate <=> 2-Oxoglutarate + CO2 (R00268, EC 1.1.1.42). Catalysed by isocitrate dehydrogenase: C0Z10_03625. Alternatively: Isocitrate + NADP+ <=> 2-Oxoglutarate + CO2 + NADPH + H+ (R00267, EC 1.1.1.42). Catalysed by isocitrate dehydrogenase: C0Z10_03625.
Step 4: 2-Oxoglutarate + Enzyme N6-(lipoyl)lysine => [Dihydrolipoyllysine-residue succinyltransferase] S-succinyldihydrolipoyllysine. 2-Oxoglutarate + Thiamin diphosphate <=> 3-Carboxy-1-hydroxypropyl-ThPP + CO2 (R00621, EC 1.2.4.2). Catalysed by multifunctional 2-oxoglutarate metabolism enzyme: kgd (C0Z10_05645). Then: 3-Carboxy-1-hydroxypropyl-ThPP + Enzyme N6-(lipoyl)lysine <=> [Dihydrolipoyllysine-residue succinyltransferase] S-succinyldihydrolipoyllysine + Thiamin diphosphate (R03316, EC 1.2.4.2). Catalysed by multifunctional 2-oxoglutarate metabolism enzyme: kgd. Alternatively: 2-Oxoglutarate + Enzyme N6-(lipoyl)lysine <=> [Dihydrolipoyllysine-residue succinyltransferase] S-succinyldihydrolipoyllysine + CO2 (R01700, EC 1.2.4.2). Catalysed by multifunctional 2-oxoglutarate metabolism enzyme: kgd.
Step 5: [Dihydrolipoyllysine-residue succinyltransferase] S-succinyldihydrolipoyllysine => Succinyl-CoA + Enzyme N6-(dihydrolipoyl)lysine. Succinyl-CoA + Enzyme N6-(dihydrolipoyl)lysine <=> CoA + [Dihydrolipoyllysine-residue succinyltransferase] S-succinyldihydrolipoyllysine (R02570, EC 2.3.1.61). Catalysed by multifunctional 2-oxoglutarate metabolism enzyme: kgd.
Step 6: Enzyme N6-(dihydrolipoyl)lysine => Enzyme N6-(lipoyl)lysine. Enzyme N6-(dihydrolipoyl)lysine + NAD+ <=> Enzyme N6-(lipoyl)lysine + NADH + H+ (R07618, EC 1.8.1.4). Catalysed by dihydrolipoyl dehydrogenase: lpdA (C0Z10_06070).
* Alternative to steps 4-5: 2-Oxoglutarate <=> Succinyl-CoA. 2 Reduced ferredoxin + Succinyl-CoA + CO2 + 2 H+ <=> 2 Oxidized ferredoxin + 2-Oxoglutarate + CoA (R01197, EC 1.2.7.11, 1.2.7.3). Catalysed by 2-oxoglutarate/2-oxoacid ferredoxin oxidoreductase subunit alpha: C0Z10_02870; 2-oxoglutarate/2-oxoacid ferredoxin oxidoreductase subunit beta: C0Z10_02865.
Step 7: Succinyl-CoA <=> Succinate. ATP + Succinate + CoA <=> ADP + Orthophosphate + Succinyl-CoA (R00405, EC 6.2.1.5). Catalysed by succinyl-CoA synthetase alpha subunit: C0Z10_03550; succinyl-CoA synthetase beta subunit: C0Z10_03545. Alternatively: Succinyl-CoA + Acetate <=> Acetyl-CoA + Succinate (R10343, EC 2.8.3.18). Catalysed by succinyl-CoA:acetate CoA-transferase: C0Z10_10790.
Step 8: Succinate <=> Fumarate. Quinone + Succinate <=> Hydroquinone + Fumarate (R02164, EC 1.3.5.1). Catalysed by succinate dehydrogenase flavoprotein subunit: sdhA (C0Z10_04920), sdhA (C0Z10_07505); succinate dehydrogenase iron-sulfur subunit: C0Z10_04925, C0Z10_07500; succinate dehydrogenase cytochrome b subunit: C0Z10_04915, C0Z10_07510.
Step 9: Fumarate <=> (S)-Malate. (S)-Malate <=> Fumarate + H2O (R01082, EC 4.2.1.2). Catalysed by fumarate hydratase, class II: fumC (C0Z10_00525).
Step 10: (S)-Malate <=> Oxaloacetate. (S)-Malate + NAD+ <=> Oxaloacetate + NADH + H+ (R00342, EC 1.1.1.37). Catalysed by malate dehydrogenase: C0Z10_03615.

Reaction sequence 4:
Step 1: Glycine + Lipoylprotein <=> [Protein]-S8-aminomethyldihydrolipoyllysine + CO2 (R03425, EC 1.4.4.2). Catalysed by glycine cleavage system P protein (glycine dehydrogenase): gcvP (C0Z10_08550).
Step 2: [Protein]-S8-aminomethyldihydrolipoyllysine + Tetrahydrofolate <=> Dihydrolipoylprotein + 5,10-Methylenetetrahydrofolate + Ammonia (R04125, EC 2.1.2.10). Catalysed by glycine cleavage system T protein (aminomethyltransferase): gcvT (C0Z10_08540).
Step 3: Dihydrolipoylprotein => Lipoylprotein. Dihydrolipoylprotein + NAD+ <=> Lipoylprotein + NADH + H+ (R03815, EC 1.8.1.4). Catalysed by dihydrolipoyl dehydrogenase: lpdA.
Step 4: From the substrate of step 2: Glycine + Tetrahydrofolate => Ammonia + 5,10-Methylenetetrahydrofolate. Glycine + Tetrahydrofolate + NAD+ <=> 5,10-Methylenetetrahydrofolate + Ammonia + CO2 + NADH + H+ (R01221, EC 1.4.1.27). Catalysed by glycine cleavage system P protein (glycine dehydrogenase): gcvP; dihydrolipoyl dehydrogenase: lpdA; glycine cleavage system T protein (aminomethyltransferase): gcvT.

Reaction sequence 5:
Step 1: 3-Phospho-D-glycerate => 3-Phosphonooxypyruvate. 3-Phospho-D-glycerate + NAD+ <=> 3-Phosphonooxypyruvate + NADH + H+ (R01513, EC 1.1.1.95). Catalysed by D-3-phosphoglycerate dehydrogenase / 2-oxoglutarate reductase: C0Z10_05590.
Step 2: 3-Phosphonooxypyruvate => O-Phospho-L-serine. O-Phospho-L-serine + 2-Oxoglutarate <=> 3-Phosphonooxypyruvate + L-Glutamate (R04173, EC 2.6.1.52). Catalysed by phosphoserine aminotransferase: C0Z10_10100.
Step 3: O-Phospho-L-serine => L-Serine. O-Phospho-L-serine + H2O <=> L-Serine + Orthophosphate (R00582, EC 3.1.3.3). Catalysed by phosphoserine phosphatase: serB (C0Z10_10780).

Reaction sequence 6:
Step 1: Pyruvate + Thiamin diphosphate => 2-(alpha-Hydroxyethyl)thiamine diphosphate. Pyruvate + Thiamin diphosphate <=> 2-(alpha-Hydroxyethyl)thiamine diphosphate + CO2 (R00014, EC 1.2.4.1). Catalysed by pyruvate dehydrogenase E1 component: aceE (C0Z10_07320).
Step 2: 2-(alpha-Hydroxyethyl)thiamine diphosphate + Enzyme N6-(lipoyl)lysine <=> [Dihydrolipoyllysine-residue acetyltransferase] S-acetyldihydrolipoyllysine + Thiamin diphosphate (R03270, EC 1.2.4.1). Catalysed by pyruvate dehydrogenase E1 component: aceE.
Step 3: [Dihydrolipoyllysine-residue acetyltransferase] S-acetyldihydrolipoyllysine => Acetyl-CoA + Enzyme N6-(dihydrolipoyl)lysine. Acetyl-CoA + Enzyme N6-(dihydrolipoyl)lysine <=> CoA + [Dihydrolipoyllysine-residue acetyltransferase] S-acetyldihydrolipoyllysine (R02569, EC 2.3.1.12). Catalysed by pyruvate dehydrogenase E2 component (dihydrolipoyllysine-residue acetyltransferase): sucB (C0Z10_08820).
* Alternative to steps 1-3: Pyruvate => Acetyl-CoA. Pyruvate + CoA + NAD+ <=> Acetyl-CoA + CO2 + NADH + H+ (R00209, EC 1.2.1.104). Catalysed by pyruvate dehydrogenase E1 component: aceE; dihydrolipoyl dehydrogenase: lpdA; pyruvate dehydrogenase E2 component (dihydrolipoyllysine-residue acetyltransferase): sucB. Alternatively: 2 Reduced ferredoxin + Acetyl-CoA + CO2 + 2 H+ <=> 2 Oxidized ferredoxin + Pyruvate + CoA (R01196, EC 1.2.7.1, 1.2.7.11). Catalysed by 2-oxoglutarate/2-oxoacid ferredoxin oxidoreductase subunit alpha: C0Z10_02870; 2-oxoglutarate/2-oxoacid ferredoxin oxidoreductase subunit beta: C0Z10_02865; pyruvate-ferredoxin/flavodoxin oxidoreductase: nifJ (C0Z10_11765). Alternatively: Pyruvate + CoA + Oxidized flavodoxin <=> Acetyl-CoA + CO2 + Reduced flavodoxin (R10866, EC 1.2.8.1). Catalysed by pyruvate-ferredoxin/flavodoxin oxidoreductase: nifJ.
Step 4: Enzyme N6-(dihydrolipoyl)lysine => Enzyme N6-(lipoyl)lysine. Reaction R07618 (lpdA), as in step 6 of reaction sequence 3.

Reaction sequence 7:
Step 1: L-Serine => O-Acetyl-L-serine. L-Serine + Acetyl-CoA <=> O-Acetyl-L-serine + CoA (R00586, EC 2.3.1.30). Catalysed by serine O-acetyltransferase: cysE (C0Z10_03475), C0Z10_05805.
Step 2: O-Acetyl-L-serine + Hydrogen sulfide => L-Cysteine. O-Acetyl-L-serine + Hydrogen sulfide <=> L-Cysteine + Acetate (R00897, EC 2.5.1.47). Catalysed by cysteine synthase: cysK (C0Z10_07440).

Reaction sequence 8:
Step 1: Propanoyl-CoA => (S)-Methylmalonyl-CoA. ATP + Propanoyl-CoA + HCO3- <=> ADP + Orthophosphate + (S)-Methylmalonyl-CoA (R01859, EC 6.4.1.3). Catalysed by acetyl-CoA/propionyl-CoA/long-chain acyl-CoA carboxylase, biotin carboxylase, biotin carboxyl carrier protein: C0Z10_03700; propionyl-CoA/long-chain acyl-CoA carboxylase carboxyl transferase subunit: C0Z10_03740.
Step 2: (S)-Methylmalonyl-CoA => (R)-Methylmalonyl-CoA. (R)-Methylmalonyl-CoA <=> (S)-Methylmalonyl-CoA (R02765, EC 5.1.99.1). Catalysed by methylmalonyl-CoA/ethylmalonyl-CoA epimerase: mce (C0Z10_05890).
Step 3: (R)-Methylmalonyl-CoA <=> Succinyl-CoA (R00833, EC 5.4.99.2). Catalysed by methylmalonyl-CoA mutase: C0Z10_09275, mutA (C0Z10_09280).

Further reactions:
* Acetyl-CoA => Malonyl-CoA. ATP + Acetyl-CoA + HCO3- <=> ADP + Orthophosphate + Malonyl-CoA (R00742, EC 6.4.1.2). Catalysed by acetyl-CoA/propionyl-CoA/long-chain acyl-CoA carboxylase, biotin carboxylase, biotin carboxyl carrier protein: C0Z10_03700.
* Acetoacetyl-CoA <=> Acetyl-CoA. 2 Acetyl-CoA <=> CoA + Acetoacetyl-CoA (R00238, EC 2.3.1.9). Catalysed by acetyl-CoA C-acetyltransferase: C0Z10_12695.
* (2S)-Ethylmalonyl-CoA <=> (2R)-Ethylmalonyl-CoA (R09979, EC 5.1.99.1). Catalysed by methylmalonyl-CoA/ethylmalonyl-CoA epimerase: mce.
* D-Erythrose 4-phosphate + Glycerone phosphate => Sedoheptulose 1,7-bisphosphate. Sedoheptulose 1,7-bisphosphate <=> Glycerone phosphate + D-Erythrose 4-phosphate (R01829, EC 4.1.2.13). Catalysed by fructose-bisphosphate aldolase, class I: C0Z10_00605, C0Z10_10625; fructose-bisphosphate aldolase, class II: C0Z10_10465.
* Pyruvate => Phosphoenolpyruvate. ATP + Pyruvate + Orthophosphate <=> AMP + Phosphoenolpyruvate + Diphosphate (R00206, EC 2.7.9.1). Catalysed by pyruvate, orthophosphate dikinase: C0Z10_10765.
* Hydrogen peroxide => Oxygen. 2 Hydrogen peroxide <=> Oxygen + 2 H2O (R00009, EC 1.11.1.6). Catalysed by catalase: C0Z10_02045.
* Glycine => L-Serine. 5,10-Methylenetetrahydrofolate + Glycine + H2O <=> Tetrahydrofolate + L-Serine (R00945, EC 2.1.2.1). Catalysed by glycine hydroxymethyltransferase: C0Z10_10315.
* (S)-Malate <=> Pyruvate. (S)-Malate + NAD+ <=> Pyruvate + CO2 + NADH + H+ (R00214, EC 1.1.1.38). Catalysed by malate dehydrogenase (oxaloacetate-decarboxylating): C0Z10_00700, C0Z10_10905.
* Acetate => Acetyl-CoA. ATP + Acetate + CoA <=> AMP + Diphosphate + Acetyl-CoA (R00235, EC 6.2.1.1). Catalysed by acetyl-CoA synthetase: acs (C0Z10_07930), acs (C0Z10_07935).
* Formate + Tetrahydrofolate => 10-Formyltetrahydrofolate. Tetrahydrofolate + Formate + ATP <=> ADP + Orthophosphate + 10-Formyltetrahydrofolate (R00943, EC 6.3.4.3). Catalysed by formate--tetrahydrofolate ligase: C0Z10_00630.
* 10-Formyltetrahydrofolate => 5,10-Methenyltetrahydrofolate. 5,10-Methenyltetrahydrofolate + H2O <=> 10-Formyltetrahydrofolate + H+ (R01655, EC 3.5.4.9). Catalysed by methylenetetrahydrofolate dehydrogenase (NADP+) / methenyltetrahydrofolate cyclohydrolase: C0Z10_03605.
* 5,10-Methenyltetrahydrofolate => 5,10-Methylenetetrahydrofolate. 5,10-Methylenetetrahydrofolate + NADP+ <=> 5,10-Methenyltetrahydrofolate + NADPH (R01220, EC 1.5.1.5). Catalysed by methylenetetrahydrofolate dehydrogenase (NADP+) / methenyltetrahydrofolate cyclohydrolase: C0Z10_03605.
* 5,10-Methylenetetrahydrofolate => 5-Methyltetrahydrofolate. 5-Methyltetrahydrofolate + NAD+ <=> 5,10-Methylenetetrahydrofolate + NADH + H+ (R07168, EC 1.5.1.54). Catalysed by methylenetetrahydrofolate reductase (NADH): C0Z10_08615.
* 3-Oxopropanoate => Acetyl-CoA. 3-Oxopropanoate + CoA + NAD+ <=> Acetyl-CoA + CO2 + NADH + H+ (R00705, EC 1.2.1.18, 1.2.1.27). Catalysed by malonate-semialdehyde dehydrogenase (acetylating) / methylmalonate-semialdehyde dehydrogenase: mmsA (C0Z10_00590).
* 3-Oxopropanoate => Acetyl-CoA. 3-Oxopropanoate + CoA + NADP+ <=> Acetyl-CoA + CO2 + NADPH + H+ (R00706, EC 1.2.1.18). Catalysed by malonate-semialdehyde dehydrogenase (acetylating) / methylmalonate-semialdehyde dehydrogenase: mmsA.
* D-Ribose 5-phosphate <=> 5-Phospho-alpha-D-ribose 1-diphosphate. ATP + D-Ribose 5-phosphate <=> AMP + 5-Phospho-alpha-D-ribose 1-diphosphate (R01049, EC 2.7.6.1). Catalysed by ribose-phosphate pyrophosphokinase: C0Z10_09740.
* (Z)-But-2-ene-1,2,3-tricarboxylate <=> (2S,3R)-3-Hydroxybutane-1,2,3-tricarboxylate. (2S,3R)-3-Hydroxybutane-1,2,3-tricarboxylate <=> (Z)-But-2-ene-1,2,3-tricarboxylate + H2O (R04425, EC 4.2.1.99). Catalysed by aconitate hydratase A / 2-methylisocitrate dehydratase: acnA.
* 2-Oxoglutarate => Succinyl-CoA. 2-Oxoglutarate + CoA + NAD+ <=> Succinyl-CoA + CO2 + NADH + H+ (R08549, EC 1.2.1.105). Catalysed by dihydrolipoyl dehydrogenase: lpdA; multifunctional 2-oxoglutarate metabolism enzyme: kgd.
* alpha-D-Glucose 6-phosphate <=> beta-D-Fructose 6-phosphate (R02740, EC 5.3.1.9). Catalysed by glucose-6-phosphate isomerase: C0Z10_11010.
* L-Serine => Ammonia + Pyruvate. L-Serine <=> Pyruvate + Ammonia (R00220, EC 4.3.1.17, 4.3.1.19). Catalysed by L-serine dehydratase: C0Z10_10270; threonine dehydratase: ilvA (C0Z10_02205).
* Ammonia => Carbamoyl phosphate. ATP + Ammonia + HCO3- <=> ADP + Carbamoyl phosphate + H2O (R00150, EC 2.7.2.2). Catalysed by carbamate kinase: C0Z10_11655.
* D-Gluconic acid => 6-Phospho-D-gluconate. ATP + D-Gluconic acid <=> ADP + 6-Phospho-D-gluconate (R01737, EC 2.7.1.12). Catalysed by gluconokinase: C0Z10_08575.

Name of this pathway: Carbon metabolism - Acidipropionibacterium jensenii
KEGG pathway aji01200
Class: Pathway map

Carbon metabolism is the most basic aspect of life. This map presents an overall view of central carbon metabolism, where the number of carbons is shown for each compound denoted by a circle, excluding a cofactor (CoA, CoM, THF, or THMPT) that is replaced by an asterisk. The map contains carbon utilization pathways of glycolysis (map00010), pentose phosphate pathway (map00030), and citrate cycle (map00020), and six known carbon fixation pathways (map00710 and map00720) as well as some pathways of methane metabolism (map00680). The six carbon fixation pathways are: (1) reductive pentose phosphate cycle (Calvin cycle) in plants and cyanobacteria that perform oxygenic photosynthesis, (2) reductive citrate cycle in photosynthetic green sulfur bacteria and some chemolithoautotrophs, (3) 3-hydroxypropionate bi-cycle in photosynthetic green nonsulfur bacteria, two variants of 4-hydroxybutyrate pathways in Crenarchaeota called (4) hydroxypropionate-hydroxybutyrate cycle and (5) dicarboxylate-hydroxybutyrate cycle, and (6) reductive acetyl-CoA pathway in methanogenic bacteria.

Modules complete in this genome:
* Serine biosynthesis, glycerate-3P => serine (M00020)
* Cysteine biosynthesis, serine => cysteine (M00021)
* Citrate cycle, first carbon oxidation, oxaloacetate => 2-oxoglutarate (M00010)
* Citrate cycle, second carbon oxidation, 2-oxoglutarate => oxaloacetate (M00011)
* Glycolysis, core module involving three-carbon compounds (M00002)
* Pentose phosphate pathway (Pentose phosphate cycle) (M00004)
* PRPP biosynthesis, ribose-5P => PRPP (M00005)
* Pentose phosphate pathway, oxidative phase, glucose-6P => ribulose-5P (M00006)
* Glycolysis (Embden-Meyerhof pathway), glucose => pyruvate (M00001)
* Pentose phosphate pathway, non-oxidative phase, fructose-6P => ribose-5P (M00007)
* Citrate cycle (TCA cycle, Krebs cycle) (M00009)
* Glycine cleavage system (M00621)
* Pyruvate oxidation, pyruvate => acetyl-CoA (M00307)
